L-glutamate degradation II in an organism or community that the file does not name
Subsystem of filtered-Reactions.tbl (DriesClose/Validation-PaRMMoSaHN), a genome-scale metabolic model of an organism or community that the file does not name. It holds 7 reactions and 2 genes.

1. L-Aspartate:2-oxoglutarate aminotransferase, EC 2.6.1.1
   2-Oxoglutarate + L-Aspartate <-> L-Glutamate + Oxaloacetate  (cytosol)
   Genes: BPNJPA_14310

2. L-Phenylalanine:2-oxoglutarate aminotransferase, EC 2.6.1.1, 2.6.1.57, 2.6.1.27
   2-Oxoglutarate + L-Phenylalanine <-> L-Glutamate + Phenylpyruvate  (cytosol)
   Genes: BPNJPA_09290 or BPNJPA_14310

3. L-Tyrosine:2-oxoglutarate aminotransferase, EC 2.6.1.1
   2-Oxoglutarate + L-Tyrosine <-> L-Glutamate + p-hydroxyphenylpyruvate  (cytosol)
   Genes: BPNJPA_09290 or BPNJPA_14310

4. L-Cysteine:2-oxoglutarate aminotransferase, EC 2.6.1.1
   2-Oxoglutarate + L-Cysteine <-> L-Glutamate + Mercaptopyruvate  (cytosol)
   Genes: BPNJPA_14310

5. L-Cysteate:2-oxoglutarate aminotransferase, EC 2.6.1.1
   2-Oxoglutarate + L-Cysteate <-> L-Glutamate + 3-Sulfopyruvate  (cytosol)
   Genes: BPNJPA_14310

6. 3-Sulfino-L-alanine:2-oxoglutarate aminotransferase, EC 2.6.1.1
   2-Oxoglutarate + 3-Sulfinoalanine <-> L-Glutamate + 3-Sulfinopyruvate  (cytosol)
   Genes: BPNJPA_14310

7. L-erythro-4-Hydroxyglutamate:2-oxoglutarate aminotransferase, EC 2.6.1.1
   2-Oxoglutarate + (2S,4R)-2-amino-4-hydroxypentanedioate <-> L-Glutamate + (2R)-2-hydroxy-4-oxopentanedioate  (cytosol)
   Genes: BPNJPA_14310